Exchange and demand reactions in Mycobacterium tuberculosis H37Rv
Subsystem of GSMNTB1_1 (Braden-Griebel/mycogeneexplorer), a genome-scale metabolic model of Mycobacterium tuberculosis H37Rv. It holds 42 reactions.

Boundary reactions, cytosol, leaves the system: BIOMASS; NO2; 3-(3aS,4S,5R,7aS)-5-hydroxy-7a-methyl-1-oxo-octahydro-1H-indene-4-carboxylate.

Boundary reactions, cytosol, both ways: NH3; O2; CO2.

Boundary reactions, cytosol, closed by default: FOR; GLYCOLATE; AC; ACAL; AN; CITR; GN; HYXN; NAC; T3; Urea; XAN; PROPANOATE; Hexanoate; HEXACOSANOATE; tetracosanoate; TETRADECANOATE; EICOSANOATE; PENTADECANOATE; HEPTADECANOATE; NONADECANOATE; HEXADECANOATE; 9_HEXADECENOATE; 9_OCTADECENOATE; PENTADECANOATE; DODECANOATE; TAGcat; PHOSPHATIDYLCHOLINE; BIOT; CO_II; MO2; BSA; ELECTROPHILE[X]; H2X; N_ACETYL_S_CONJUGATE.

Boundary reactions, cytosol, enters the system: GL.